2420309.3 (emmamglass/PATHGENN), a genome-scale metabolic model of Streptococcus sp. FDAARGOS_521: subsystems with one or two reactions
The model file names no subsystems; reactions are grouped by the subsystem or pathway that their identifiers have in BiGG, VMH, KEGG or MetaCyc, so a group may be only a fragment of its pathway.
The model names genes by KEGG entries, such as sag:SAG1652. These are probably homologs, not this organism's own genes.

glycerol degradation V
1. Phosphoenolpyruvate:glycerone phosphotransferase, EC 2.7.1.121
   Phosphoenolpyruvate + Glycerone => Glycerone-phosphate + Pyruvate  (cytosol)
   Genes: sag:SAG1652 or six:BSY16_5148 or sag:SAG1650 or cai:Caci_1098 or sag:SAG1651

Lipoic acid metabolism
1. ATP:lipoate adenylyltransferase, EC 2.7.7.63
   (R)-Lipoic acid + ATP => PPi + Lipoyl-AMP  (cytosol)
   Genes: sag:SAG1056 or pbor:BSF38_04413 or sag:SAG0882
2. rxn07585, EC 2.7.7.63
   Lipoyl-AMP + Apoprotein <=> AMP + Protein N6-(lipoyl)lysine + 2 H+  (cytosol)
   Genes: sag:SAG1056 or pbor:BSF38_04413 or sag:SAG0882

Styrene degradation
1. Acrylamidase, EC 3.5.1.4
   Acrylamide + H2O => Acrylate + NH3  (cytosol)
   Genes: lagg:B0E33_10030 or sag:SAG1474 or sag:SAG1611
2. rxn03704, EC 1.13.11.2
   3-Vinylcatechol + O2 => 2-Hydroxy-6-oxoocta-2,4,7-trienoate + H+  (cytosol)
   Genes: sag:SAG2080 or eth:CK496_10550

Tryptophan metabolism
1. Indole Acetamide Hydrolase, EC 3.5.1.4
   Indole-3-acetamide + H2O => Indoleacetate + NH3  (cytosol)
   Genes: lagg:B0E33_10030 or sag:SAG1474 or sag:SAG1611
2. Hydorogen-peroxide:hydrogen-peroxide oxidoreductase, EC 1.11.1.21, 1.11.1.6
   2 3-Hydroxyanthranilate + 4 O2 => 2 O2- + Cinnavalininate + 2 H2O2 + 2 H+  (cytosol)
   Genes: rsa:RSal33209_0845

pyruvate fermentation to acetate and lactate I
1. Pyruvate Dehydrogenase, EC 1.2.1.-, 1.2.1.M10, 1.2.4.1
   NAD + CoA + Pyruvate <=> NADH + CO2 + Acetyl-CoA  (cytosol)
   Genes: ckn:Calkro_1927 or sag:SAG0881 or sag:SAG0878 or sag:SAG0880 or oih:OB1415 or sag:SAG0879

superpathway of cytosolic glycolysis (plants), pyruvate dehydrogenase and TCA cycle
1. 2-Oxoglutarate dehydrogenase complex, EC 1.2.1.M9, 1.2.4.2, 1.8.1.4
   2-Oxoglutarate + NAD + CoA <=> Succinyl-CoA + NADH + CO2  (cytosol)
   Genes: ckn:Calkro_1927 or sag:SAG0881 or oih:OB1415

Biosynthesis of ansamycins
1. 1-deoxy-1-imino-D-erythrose 4-phosphate synthase, EC 2.2.1.1
   Aminofructose 6-phosphate + ribose-5-phosphate <=> Iminoerythrose 4-phosphate + Sedoheptulose7-phosphate  (cytosol)
   Genes: apv:Apar_0129 or sag:SAG0200 or sak:SAK_0350 or sag:SAG0199

cyanate degradation
1. Carbonic acid hydro-lyase, EC 4.2.1.1
   H+ + H2CO3 <=> H2O + CO2  (cytosol)
   Genes: sag:SAG0111

Ascorbate and aldarate metabolism
1. rxn07486, EC 2.7.1.69
   L-Ascorbate + Protein N-pros-phosphohistidine <=> L-Ascorbate 6-phosphate + Protein histidine  (cytosol)
   Genes: sag:SAG1815 or sag:SAG1813 or sag:SAG0197 or sag:SAG0198 or sub:SUB1761 or pih:UB51_09680 or sez:Sez_0126 or sag:SAG1814
2. L-ascorbate 6-phosphate lactonase, EC 3.1.1.-
   H2O + L-Ascorbate 6-phosphate <=> 3-keto-L-gulonate-6-phosphate  (cytosol)
   Genes: sag:SAG1800

Chloroalkane and chloroalkene degradation
1. cis-3-Chloro-2-propene-1-ol:NAD+ oxidoreductase, EC 1.1.1.1
   cis-3-Chloro-2-propene-1-ol + NAD <=> cis-3-Chloroallyl aldehyde + NADH + H+  (cytosol)
   Genes: sag:SAG0054 or sag:SAG0428 or sag:SAG0053 or std:SPPN_10495

Naphthalene degradation
1. Alcohol:Nad+ Oxidoreductase, EC 1.1.1.1
   (2-Naphthyl)methanol + NAD <=> 2-Naphthaldehyde + NADH + H+  (cytosol)
   Genes: sag:SAG0054 or sag:SAG0428 or sag:SAG0053 or std:SPPN_10495
2. 1-Hydroxymethylnaphthalene:Nad+ Oxidoreductase, EC 1.1.1.1
   1-Naphthalenemethanol + NAD <=> 1-Naphthaldehyde + NADH + H+  (cytosol)
   Genes: sag:SAG0054 or sag:SAG0428 or sag:SAG0053 or std:SPPN_10495

Tyrosine metabolism
1. 3,4-Dihydroxyphenylglycolaldehyde Reductase, EC 1.1.1.1
   3,4-Dihydroxymandelaldehyde + NADH + H+ <=> 3,4-Dihydroxyphenylethyleneglycol + NAD  (cytosol)
   Genes: sag:SAG0054 or sag:SAG0428 or sag:SAG0053 or std:SPPN_10495

Retinol metabolism
1. Retinol Dehydrogenase, EC 1.1.1.1, 1.1.1.105
   Retinol + NAD <=> Retinal + NADH + H+  (cytosol)
   Genes: sag:SAG0054 or sag:SAG0428 or anp:FK178_02555 or std:SPPN_10495

Geraniol degradation
1. 3-hydroxy-5-methylhex-4-enoyl-CoA:NAD+ oxidoreductase, EC 1.1.1.35
   3-Hydroxy-5-methylhex-4-enoyl-CoA + NAD <=> 5-Methyl-3-oxo-4-hexenoyl-CoA + NADH + H+  (cytosol)
   Genes: sag:SAG1673

Flavone and flavonol biosynthesis
1. beta-D-glucuronoside glucuronosohydrolase, EC 3.2.1.31
   Luteolin 7-O-[beta-D-glucuronosyl-(1->2)-beta-D-glucuronide]-4'-O-beta-D- glucuronide + H2O <=> Luteolin 7-O-beta-D-diglucuronide + beta-D-Glucuronic acid  (cytosol)
   Genes: sag:SAG0698

Biosynthesis of unsaturated fatty acids
1. rxn07573, EC 1.1.1.-
   3-Oxostearoyl-CoA + NADPH + H+ <=> 3-Hydroxystearoyl-CoA + NADP  (cytosol)
   Genes: tte:TTE1472 or sag:SAG1544 or sag:SAG0348

Caprolactam degradation
1. epsilon-Caprolactone lactonohydrolase, EC 3.1.1.-, 3.1.1.17
   2-Oxepanone + H2O => 6-Hydroxyhexanoate + H+  (cytosol)
   Genes: seq:SZO_15360 or lmoi:VV02_16325

Citrate cycle (TCA cycle)
1. Complex_II, EC 1.3.5.1
   Succinate + Q <=> Fumarate + QH2  (cytosol)
   Genes: lpd:AYR62_15150 or ebg:FAI37_14955

molybdenum cofactor biosynthesis
1. Adenylyl-Molybdopterin:Molybdate Molybdate Transferase (Amp-Forming), EC 2.10.1.1
   Molybdate + 5'-O-{[({[(5aR,8R,9aR)-2-amino-4-oxo-6-sulfanyl-7-sulfido-3,5,5a,8,9a,10-hexahydro-4H-pyrano[3,2-g]pteridin-8-yl]methoxy}phosphinato)oxy]phosphinato}adenosine + H+ <=> Mo-molybdopterin + H2O + AMP  (cytosol)
   Genes: lxl:KDY119_02433 or iva:Isova_2221 or aai:AARI_04680

superpathway of seleno-compound metabolism
1. O3-Acetyl-L-serine acetate-lyase (adding hydrogen sulfide), EC 2.5.1.47
   Selenide + O-Acetyl-L-serine <=> Selenocysteine + Acetate  (cytosol)
   Genes: sag:SAG0334

ribose phosphorylation
1. D-Ribose Pyranase, EC 5.-.-.-, 5.4.99.-, 5.4.99.62
   Ribose <=> beta-D-Ribofuranose  (cytosol)
   Genes: sag:SAG0117

Lipopolysaccharide biosynthesis
1. Udp-2,3-Bis(3-Hydroxytetradecanoyl)Glucosamine:2,3-Bis-(3-Hydroxytetradecanoyl)-Alpha-D-Glucosaminyl-1-Phosphate 2,3-Bis(3-Hydroxytetradecanoyl)-Glucosaminyltransferase, EC 2.4.1.182
   UDP-2,3-bis(3-hydroxytetradecanoyl)glucosamine + Lipid X <=> Lipid A disaccharide + UDP  (cytosol)
   Genes: bacc:BRDCF_p905
2. CTP:3-deoxy-D-manno-octulosonate cytidylyltransferase, EC 2.7.7.38
   KDO + CTP => CMP-KDO + PPi + H+  (cytosol)
   Genes: lyj:FKV23_08795

Biotin metabolism
1. Biotin:CoA ligase (AMP-forming), EC 6.2.1.11, 6.3.4.10, 6.3.4.11
   BIOT + ATP => Biotinyl-5-AMP + PPi  (cytosol)
   Genes: sag:SAG0830 or dga:DEGR_01000
2. Biotinyl-5'-AMP:apo-[carboxylase] ligase (AMP-forming), EC 6.3.4.10, 6.3.4.11, 6.3.4.15
   Apo-[carboxylase] + Biotinyl-5-AMP <=> AMP + 2 H+ + Holo-[carboxylase]  (cytosol)
   Genes: sag:SAG0830 or dga:DEGR_01000

N-Glycan biosynthesis
1. GDPmannose:dolichyl-phosphate O-beta-D-mannosyltransferase, EC 2.4.1.83
   GDP-mannose + Dolichyl phosphate + H+ <=> Dolichyl phosphate D-mannose + GDP  (cytosol)
   Genes: tcu:Tcur_2350 or mag:amb1082

Taurine and hypotaurine metabolism
1. Acetate Kinase (Ec:2.7.2.1), EC 2.7.2.15
   ATP + Acetate <=> Acetylphosphate + ADP  (cytosol)
   Genes: achr:C2U31_11105 or sag:SAG0168
2. Acetyl-Coa:Phosphate Acetyltransferase, EC 2.3.1.8
   Phosphate + Acetyl-CoA <=> CoA + Acetylphosphate  (cytosol)
   Genes: sag:SAG1092

Aminoacyl-tRNA biosynthesis
1. Glu-Trna(Gln):L-Glutamine Amido-Ligase(Adp-Forming), EC 6.3.5.7
   Glu-tRNA(Gln) + H2O + ATP + L-Glutamine <=> Gln-tRNA(Gln) + ADP + Phosphate + L-Glutamate + H+  (cytosol)
   Genes: sag:SAG1668 or ert:EUR_22340 or sag:SAG1669 or sag:SAG1667
2. Asp-tRNA(Asn):L-glutamine amido-ligase (ADP-forming), EC 6.3.5.6
   Asn-tRNA(Asn) + ADP + Phosphate + L-Glutamate + 2 H+ <=> Asp-tRNA(Asn) + H2O + ATP + L-Glutamine  (cytosol)
   Genes: sag:SAG1668 or ert:EUR_22340 or sag:SAG1669 or sag:SAG1667

Histidine metabolism
1. GLUTAMIDOTRANS-RXN, EC 2.4.2.-, 4.1.3.-, 4.3.2.10
   phosphoribulosylformimino-AICAR-phosphate + L-Glutamine => D-erythro-imidazol-glycerol-phosphate + L-Glutamate + H+ + AICAR  (cytosol)
   Genes: rsy:RSUY_05230
2. HISTIDPHOS-RXN, EC 3.1.3.15
   L-histidinol-phosphate + H2O => L-Histidinol + Phosphate  (cytosol)
   Genes: sagm:BSA_12960 or san:gbs1289

Glycosphingolipid biosynthesis - ganglio series
1. N-Acetyl-D-galactosaminyl-(N-acetylneuraminyl)-D-galactosyl-D- glucosylceramide N-acetylhexosaminohydrolase, EC 3.2.1.52
   GM2 + H2O <=> GM3 + N-Acetyl-beta-D-galactosamine  (cytosol)
   Genes: fbe:FF125_09250 or sgo:SGO_0405

Cyanoamino acid metabolism
1. (R)-Prunasin beta-D-glucohydrolase, EC 3.2.1.118
   H2O + (R)-Prunasin <=> Mandelonitrile + ALPHA-D-GLUCOSE  (cytosol)
   Genes: now:GBF35_11770
2. amygdalin beta-glucosidase, EC 3.2.1.117
   (R)-Prunasin + ALPHA-D-GLUCOSE <=> (R)-Amygdalin + H2O  (cytosol)
   Genes: now:GBF35_11770

Phenylpropanoid biosynthesis
1. Beta-D-Glucosyl-2-Coumarinate Glucohydrolase, EC 3.2.1.21
   beta-D-Glucosyl-2-coumarinate + H2O <=> 2-Coumarinate + beta-D-Glucose  (cytosol)
   Genes: now:GBF35_11770
2. S-Adenosyl-L-Methionine:Caffeoyl-Coa 3-O-Methyltransferase, EC 2.1.1.104
   5-Hydroxyferuloyl-CoA + S-Adenosyl-L-methionine <=> Sinapoyl-CoA + S-Adenosyl-homocysteine + H+  (cytosol)
   Genes: bsto:C0V70_03435

Synthesis and degradation of ketone bodies
1. Hydroxymethylglutaryl Coa Synthase, Mitochondrial, EC 2.3.3.10, 4.1.3.5
   H2O + Acetyl-CoA + Acetoacetyl-CoA => HMG-CoA + CoA + H+  (cytosol)
   Genes: sag:SAG1316

enterobacterial common antigen biosynthesis
1. Udp-N-Acetyl-D-Glucosamine:Undecaprenyl-Phosphate N-Acetyl-D-Glucosamine Phosphotransferase, EC 2.7.8.33
   UDP-N-acetylglucosamine + Undecaprenylphosphate <=> Undecaprenyl diphospho N-acetyl-glucosamine + UMP  (cytosol)
   Genes: sag:SAG0140

trehalose degradation I (low osmolarity)
1. R06113, EC 3.2.1.122, 3.2.1.93
   H2O + Trehalose 6-phosphate <=> beta-D-Glucose + beta-D-Glucose 6-phosphate  (cytosol)
   Genes: sag:SAG0193

Phosphonate and phosphinate metabolism
1. acetyl-CoA:demethylphosphinothricin N-acetyltransferase, EC 2.3.1.-, 2.3.1.183
   Demethylphosphinothricin + Acetyl-CoA <=> N-Adpt + CoA + H+  (cytosol)
   Genes: ag:CAA35093

superpathway of (Kdo)2-lipid A biosynthesis
1. D-Arabinose-5-Phosphate Aldose-Ketose-Isomerase, EC 5.3.1.13
   D-Ribulose5-phosphate <=> D-Arabinose5-phosphate  (cytosol)
   Genes: tid:Thein_1279

Steroid hormone biosynthesis
1. Estrone 3-sulfate sulfohydrolase, EC 3.1.6.1, 3.1.6.2
   Estrone 3-sulfate + H2O => Estrone + Sulfate + H+  (cytosol)
   Genes: vir:X953_15095

base-degraded thiamine salvage
1. 4-amino-5-aminomethyl-2-methylpyrimidine aminohydrolase, EC 3.5.99.2
   NH3 + Toxopyrimidine => (4-amino-2-methylpyrimidin-5-yl)methanaminium + H2O + H+  (cytosol)
   Genes: sag:SAG0839

Chlorocyclohexane and chlorobenzene degradation
1. rxn03706, EC 1.13.11.2
   4-Chlorocatechol + O2 => 5-Chloro-2-hydroxymuconic semialdehyde + H+  (cytosol)
   Genes: sag:SAG2080 or eth:CK496_10550

Lysine degradation
1. glutarate-semialdehyde:NAD+ oxidoreductase, EC 1.2.1.20
   5-Oxopentanoate + H2O + NAD <=> Glutarate + NADH + 2 H+  (cytosol)
   Genes: sag:SAG1124

beta-Alanine metabolism
1. 3-Hydroxypropionyl-CoA hydro-lyase, EC 4.2.1.116, 4.2.1.17
   3-Hydroxypropanoyl-CoA <=> Acrylyl-CoA + H2O  (cytosol)
   Genes: dex:HWD60_13890

unsaturated, even numbered fatty acid beta-oxidation
1. Atech2, EC 4.2.1.119, 4.2.1.17, 4.2.1.55
   3-Hydroxybutanoyl-CoA <=> H2O + Crotonyl-CoA  (cytosol)
   Genes: dex:HWD60_13890

Penicillin and cephalosporin biosynthesis
1. Cephalosporin-C acetylhdrolase, EC 3.1.1.41
   Cephalosporin C + H2O <=> Deacetylcephalosporin C + Acetate + H+  (cytosol)
   Genes: sag:SAG0041

Butirosin and neomycin biosynthesis
1. FMNH2:NAD+ oxidoreductase, EC 1.5.1.-, 1.5.1.29, 1.5.1.39
   NAD + FMNH2 <=> NADH + FMN + H+  (cytosol)
   Genes: lpw:LpgJCM5343_16810

iron reduction and absorption
1. RXN-9458.ce
   2 Fe2+ [extracellular] => 2 Fe2+ [cytosol]

C4 photosynthetic carbon assimilation cycle, NAD-ME type
1. L-alanine transport via diffusion (extracellular to periplasm)
   L-Alanine [extracellular] => L-Alanine [cytosol]